TRANSPORT, EXTRACELLULAR in an organism or community that the file does not name (part 2 of 6)
Subsystem of reduced_model_S10 (LewisLabUCSD/iCHO3K), a genome-scale metabolic model of an organism or community that the file does not name. It holds 931 reactions and 214 genes.

169. Amino Acid-Polyamine-Organocation (APC) TCDB:2.A.3.8.15
   l-alanine [cytosol] + l-citrulline [extracellular space] => l-citrulline [cytosol] + l-alanine [extracellular space]
   Genes: (Slc7a6 or Slc7a9) and Slc3a2

170. Y+LAT2 Utilized transport
   ornithine [cytosol] + sodium [extracellular space] + l-alanine [extracellular space] => l-alanine [cytosol] + ornithine [extracellular space] + sodium [cytosol]
   Genes: Slc7a6 and Slc3a2

171. Y+LAT2 Utilized transport
   ornithine [cytosol] + l-lysinium(1+) [extracellular space] <=> ornithine [extracellular space] + l-lysinium(1+) [cytosol]
   Genes: Slc7a6 and Slc3a2

172. Arginine/Lysine exchanger (Arg in)
   l-lysinium(1+) [cytosol] + l-argininium(1+) [extracellular space] <=> l-argininium(1+) [cytosol] + l-lysinium(1+) [extracellular space]
   Genes: (Slc7a6 and Slc3a2) or (Slc7a9 and Slc3a1)

173. Y+LAT2 Utilized transport
   ornithine [cytosol] + l-argininium(1+) [extracellular space] <=> l-argininium(1+) [cytosol] + ornithine [extracellular space]
   Genes: Slc7a6 and Slc3a2

174. Y+LAT2 Utilized transport
   l-histidine [cytosol] + sodium [extracellular space] + l-argininium(1+) [extracellular space] <=> l-argininium(1+) [cytosol] + sodium [cytosol] + l-histidine [extracellular space]
   Genes: Slc7a6 and Slc3a2

175. Y+LAT2 Utilized transport
   l-citrulline [cytosol] + l-argininium(1+) [extracellular space] <=> l-argininium(1+) [cytosol] + l-citrulline [extracellular space]
   Genes: Slc7a6 and Slc3a2

176. Y+LAT2 Utilized transport
   l-argininium(1+) [cytosol] + glycine [extracellular space] + sodium [extracellular space] => glycine [cytosol] + sodium [cytosol] + l-argininium(1+) [extracellular space]
   Genes: Slc7a6 and Slc3a2

177. Transport by Y+Lat-2 into Extracellular Space
   n1-acetylspermidine [cytosol] + l-argininium(1+) [extracellular space] => l-argininium(1+) [cytosol] + n(1)-acetylspermidine [extracellular space]
   Genes: Slc7a6 and Slc3a2

178. Y+LAT2 Utilized transport
   l-argininium(1+) [cytosol] + sodium [extracellular space] + l-glutamine [extracellular space] <=> l-glutamine [cytosol] + sodium [cytosol] + l-argininium(1+) [extracellular space]
   Genes: Slc7a6 and Slc3a2

179. Y+LAT2 Utilized transport
   l-argininium(1+) [cytosol] + sodium [extracellular space] + l-methionine [extracellular space] <=> l-methionine [cytosol] + sodium [cytosol] + l-argininium(1+) [extracellular space]
   Genes: Slc7a6 and Slc3a2

180. Y+LAT2 Utilized transport
   l-argininium(1+) [cytosol] + l-cysteine [extracellular space] + sodium [extracellular space] <=> l-cysteine [cytosol] + sodium [cytosol] + l-argininium(1+) [extracellular space]
   Genes: Slc7a6 and Slc3a2

181. Y+LAT2 / Y+LAT1 Utilized transport
   l-argininium(1+) [cytosol] + l-leucine [extracellular space] + sodium [extracellular space] <=> l-leucine [cytosol] + sodium [cytosol] + l-argininium(1+) [extracellular space]
   Genes: (Slc7a6 and Slc3a2) or (Slc7a7 and Slc3a2)

182. Amino Acid-Polyamine-Organocation (APC) TCDB:2.A.3.8.15
   glycine [cytosol] + l-argininium(1+) [extracellular space] => l-argininium(1+) [cytosol] + glycine [extracellular space]
   Genes: (Slc7a6 or Slc7a9) and Slc3a2

183. Y+LAT2 Utilized transport
   l-argininium(1+) [cytosol] + sodium [extracellular space] + l-serine [extracellular space] => l-serine [cytosol] + sodium [cytosol] + l-argininium(1+) [extracellular space]
   Genes: Slc7a6 and Slc3a2

184. Amino Acid-Polyamine-Organocation (APC) TCDB:2.A.3.8.15
   l-glutamine [cytosol] + l-argininium(1+) [extracellular space] => l-argininium(1+) [cytosol] + l-glutamine [extracellular space]
   Genes: (Slc7a6 or Slc7a9) and Slc3a2

185. Y+LAT2 Utilized transport
   l-argininium(1+) [cytosol] + sodium [extracellular space] + l-tryptophan [extracellular space] => l-tryptophan [cytosol] + sodium [cytosol] + l-argininium(1+) [extracellular space]
   Genes: Slc7a6 and Slc3a2

186. Amino Acid-Polyamine-Organocation (APC) TCDB:2.A.3.8.15
   l-serine [cytosol] + l-argininium(1+) [extracellular space] => l-argininium(1+) [cytosol] + l-serine [extracellular space]
   Genes: (Slc7a6 or Slc7a9) and Slc3a2

187. Y+LAT2 Utilized transport
   l-argininium(1+) [cytosol] + sodium [extracellular space] + l-phenylalanine [extracellular space] => l-phenylalanine [cytosol] + sodium [cytosol] + l-argininium(1+) [extracellular space]
   Genes: Slc7a6 and Slc3a2

188. Amino Acid-Polyamine-Organocation (APC) TCDB:2.A.3.8.15
   l-methionine [cytosol] + l-argininium(1+) [extracellular space] => l-argininium(1+) [cytosol] + l-methionine [extracellular space]
   Genes: (Slc7a6 or Slc7a9) and Slc3a2

189. Y+LAT2 Utilized transport
   l-argininium(1+) [cytosol] + sodium [extracellular space] + l-tyrosine [extracellular space] => l-tyrosine [cytosol] + sodium [cytosol] + l-argininium(1+) [extracellular space]
   Genes: Slc7a6 and Slc3a2

190. Amino Acid-Polyamine-Organocation (APC) TCDB:2.A.3.8.15
   l-tryptophan [cytosol] + l-argininium(1+) [extracellular space] => l-argininium(1+) [cytosol] + l-tryptophan [extracellular space]
   Genes: (Slc7a6 or Slc7a9) and Slc3a2

191. Y+LAT2 Utilized transport
   l-argininium(1+) [cytosol] + sodium [extracellular space] + l-proline [extracellular space] => l-proline [cytosol] + sodium [cytosol] + l-argininium(1+) [extracellular space]
   Genes: Slc7a6 and Slc3a2

192. Amino Acid-Polyamine-Organocation (APC) TCDB:2.A.3.8.15
   l-phenylalanine [cytosol] + l-argininium(1+) [extracellular space] => l-argininium(1+) [cytosol] + l-phenylalanine [extracellular space]
   Genes: (Slc7a6 or Slc7a9) and Slc3a2

193. Y+LAT2 Utilized transport
   l-argininium(1+) [cytosol] + sodium [extracellular space] + l-asparagine [extracellular space] => l-asparagine [cytosol] + sodium [cytosol] + l-argininium(1+) [extracellular space]
   Genes: Slc7a6 and Slc3a2

194. Amino Acid-Polyamine-Organocation (APC) TCDB:2.A.3.8.15
   l-tyrosine [cytosol] + l-argininium(1+) [extracellular space] => l-argininium(1+) [cytosol] + l-tyrosine [extracellular space]
   Genes: (Slc7a6 or Slc7a9) and Slc3a2

195. Y+LAT2 Utilized transport
   l-argininium(1+) [cytosol] + sodium [extracellular space] + l-valine [extracellular space] => l-valine [cytosol] + sodium [cytosol] + l-argininium(1+) [extracellular space]
   Genes: Slc7a6 and Slc3a2

196. Amino Acid-Polyamine-Organocation (APC) TCDB:2.A.3.8.15
   l-cysteine [cytosol] + l-argininium(1+) [extracellular space] => l-argininium(1+) [cytosol] + l-cysteine [extracellular space]
   Genes: (Slc7a6 or Slc7a9) and Slc3a2

197. Y+LAT2 Utilized transport
   l-argininium(1+) [cytosol] + sodium [extracellular space] + l-threonine [extracellular space] => l-threonine [cytosol] + sodium [cytosol] + l-argininium(1+) [extracellular space]
   Genes: Slc7a6 and Slc3a2

198. Amino Acid-Polyamine-Organocation (APC) TCDB:2.A.3.8.15
   l-leucine [cytosol] + l-argininium(1+) [extracellular space] => l-argininium(1+) [cytosol] + l-leucine [extracellular space]
   Genes: (Slc7a6 or Slc7a9) and Slc3a2

199. Y+LAT2 Utilized transport
   l-argininium(1+) [cytosol] + sodium [extracellular space] + l-homoserine [extracellular space] => l-homoserine [cytosol] + sodium [cytosol] + l-argininium(1+) [extracellular space]
   Genes: Slc7a6 and Slc3a2

200. Amino Acid-Polyamine-Organocation (APC) TCDB:2.A.3.8.15
   l-proline [cytosol] + l-argininium(1+) [extracellular space] => l-argininium(1+) [cytosol] + l-proline [extracellular space]
   Genes: (Slc7a6 or Slc7a9) and Slc3a2

201. Y+LAT2 Utilized transport
   l-argininium(1+) [cytosol] + sodium [extracellular space] + l-isoleucine [extracellular space] => l-isoleucine [cytosol] + sodium [cytosol] + l-argininium(1+) [extracellular space]
   Genes: Slc7a6 and Slc3a2

202. Amino Acid-Polyamine-Organocation (APC) TCDB:2.A.3.8.15
   l-asparagine [cytosol] + l-argininium(1+) [extracellular space] => l-argininium(1+) [cytosol] + l-asparagine [extracellular space]
   Genes: (Slc7a6 or Slc7a9) and Slc3a2

203. L-cysteine/L-asparagine Na-dependent exchange (Asn-L in)
   l-cysteine [cytosol] + sodium [extracellular space] + l-asparagine [extracellular space] => l-asparagine [cytosol] + l-cysteine [extracellular space] + sodium [cytosol]
   Genes: Slc1a5

204. L-cysteine/L-asparagine Na-dependent exchange (Cys-L in)
   l-asparagine [cytosol] + l-cysteine [extracellular space] + sodium [extracellular space] => l-cysteine [cytosol] + sodium [cytosol] + l-asparagine [extracellular space]
   Genes: Slc1a5

205. L-glutamine/L-asparagine Na-dependent exchange (Asn-L in)
   l-glutamine [cytosol] + sodium [extracellular space] + l-asparagine [extracellular space] => l-asparagine [cytosol] + sodium [cytosol] + l-glutamine [extracellular space]
   Genes: Slc1a5

206. L-glutamine/L-asparagine Na-dependent exchange (Gln-L in)
   l-asparagine [cytosol] + sodium [extracellular space] + l-glutamine [extracellular space] => l-glutamine [cytosol] + sodium [cytosol] + l-asparagine [extracellular space]
   Genes: Slc1a5

207. L-serine/L-asparagine Na-dependent exchange (Asn-L in)
   l-serine [cytosol] + sodium [extracellular space] + l-asparagine [extracellular space] => l-asparagine [cytosol] + sodium [cytosol] + l-serine [extracellular space]
   Genes: Slc1a5

208. L-serine/L-asparagine Na-dependent exchange (Ser-L in)
   l-asparagine [cytosol] + sodium [extracellular space] + l-serine [extracellular space] => l-serine [cytosol] + sodium [cytosol] + l-asparagine [extracellular space]
   Genes: Slc1a5

209. L-asparagine transport in via sodium symport
   sodium [extracellular space] + l-asparagine [extracellular space] => l-asparagine [cytosol] + sodium [cytosol]
   Genes: Slc38a1 or Slc38a2 or Slc38a4

210. L-threonine/L-asparagine Na-dependent exchange (Thr-L in)
   l-asparagine [cytosol] + sodium [extracellular space] + l-threonine [extracellular space] => l-threonine [cytosol] + sodium [cytosol] + l-asparagine [extracellular space]
   Genes: Slc1a5

211. L-threonine/L-asparagine Na-dependent exchange (Asn-L in)
   l-threonine [cytosol] + sodium [extracellular space] + l-asparagine [extracellular space] => l-asparagine [cytosol] + sodium [cytosol] + l-threonine [extracellular space]
   Genes: Slc1a5

212. Amino Acid-Polyamine-Organocation (APC) TCDB:2.A.3.8.1
   l-asparagine [cytosol] + glycine [extracellular space] <=> glycine [cytosol] + l-asparagine [extracellular space]
   Genes: Slc7a5

213. Amino Acid-Polyamine-Organocation (APC) TCDB:2.A.3.8.1
   l-asparagine [cytosol] + l-glutamine [extracellular space] <=> l-glutamine [cytosol] + l-asparagine [extracellular space]
   Genes: Slc7a5

214. Amino Acid-Polyamine-Organocation (APC) TCDB:2.A.3.8.1
   l-asparagine [cytosol] + l-serine [extracellular space] <=> l-serine [cytosol] + l-asparagine [extracellular space]
   Genes: Slc7a5

215. Amino Acid-Polyamine-Organocation (APC) TCDB:2.A.3.8.1
   l-asparagine [cytosol] + l-methionine [extracellular space] <=> l-methionine [cytosol] + l-asparagine [extracellular space]
   Genes: Slc7a5

216. Amino Acid-Polyamine-Organocation (APC) TCDB:2.A.3.8.1
   l-asparagine [cytosol] + l-tryptophan [extracellular space] <=> l-tryptophan [cytosol] + l-asparagine [extracellular space]
   Genes: Slc7a5

217. Amino Acid-Polyamine-Organocation (Apc) Tcdb:2.A.3.8.1
   l-asparagine [cytosol] + l-phenylalanine [extracellular space] <=> l-phenylalanine [cytosol] + l-asparagine [extracellular space]
   Genes: Slc7a5

218. Amino Acid-Polyamine-Organocation (APC) TCDB:2.A.3.8.1
   l-asparagine [cytosol] + l-tyrosine [extracellular space] <=> l-tyrosine [cytosol] + l-asparagine [extracellular space]
   Genes: Slc7a5

219. Amino Acid-Polyamine-Organocation (APC) TCDB:2.A.3.8.1
   l-asparagine [cytosol] + l-cysteine [extracellular space] <=> l-cysteine [cytosol] + l-asparagine [extracellular space]
   Genes: Slc7a5 and Slc3a2

220. Amino Acid-Polyamine-Organocation (APC) TCDB:2.A.3.8.1
   l-asparagine [cytosol] + l-leucine [extracellular space] <=> l-leucine [cytosol] + l-asparagine [extracellular space]
   Genes: Slc7a5 and Slc3a2

221. Amino Acid-Polyamine-Organocation (APC) TCDB:2.A.3.8.1
   l-asparagine [cytosol] + l-proline [extracellular space] <=> l-proline [cytosol] + l-asparagine [extracellular space]
   Genes: Slc7a5 and Slc3a2

222. Amino Acid-Polyamine-Organocation (APC) TCDB:2.A.3.8.1
   l-valine [cytosol] + l-asparagine [extracellular space] <=> l-asparagine [cytosol] + l-valine [extracellular space]
   Genes: Slc7a5 and Slc3a2

223. Amino Acid-Polyamine-Organocation (APC) TCDB:2.A.3.8.1
   l-threonine [cytosol] + l-asparagine [extracellular space] <=> l-asparagine [cytosol] + l-threonine [extracellular space]
   Genes: Slc7a5 and Slc3a2

224. Amino Acid-Polyamine-Organocation (APC) TCDB:2.A.3.8.1
   l-homoserine [cytosol] + l-asparagine [extracellular space] <=> l-asparagine [cytosol] + l-homoserine [extracellular space]
   Genes: Slc7a5 and Slc3a2

225. Amino Acid-Polyamine-Organocation (APC) TCDB:2.A.3.8.1
   l-isoleucine [cytosol] + l-asparagine [extracellular space] <=> l-asparagine [cytosol] + l-isoleucine [extracellular space]
   Genes: Slc7a5 and Slc3a2

226. Y+LAT2 Utilized transport
   l-asparagine [cytosol] + glycine [extracellular space] + sodium [extracellular space] => glycine [cytosol] + sodium [cytosol] + l-asparagine [extracellular space]
   Genes: Slc7a6 and Slc3a2

227. Y+LAT2 Utilized transport
   glycine [cytosol] + sodium [extracellular space] + l-asparagine [extracellular space] => l-asparagine [cytosol] + glycine [extracellular space] + sodium [cytosol]
   Genes: Slc7a6 and Slc3a2

228. Y+LAT2 Utilized transport
   l-asparagine [cytosol] + sodium [extracellular space] + l-methionine [extracellular space] => l-methionine [cytosol] + sodium [cytosol] + l-asparagine [extracellular space]
   Genes: Slc7a6 and Slc3a2

229. Y+LAT2 Utilized transport
   l-methionine [cytosol] + sodium [extracellular space] + l-asparagine [extracellular space] => l-asparagine [cytosol] + sodium [cytosol] + l-methionine [extracellular space]
   Genes: Slc7a6 and Slc3a2

230. Y+LAT2 Utilized transport
   l-asparagine [cytosol] + sodium [extracellular space] + l-tryptophan [extracellular space] => l-tryptophan [cytosol] + sodium [cytosol] + l-asparagine [extracellular space]
   Genes: Slc7a6 and Slc3a2

231. Y+LAT2 Utilized transport
   l-tryptophan [cytosol] + sodium [extracellular space] + l-asparagine [extracellular space] => l-asparagine [cytosol] + sodium [cytosol] + l-tryptophan [extracellular space]
   Genes: Slc7a6 and Slc3a2

232. Y+LAT2 Utilized transport
   l-asparagine [cytosol] + sodium [extracellular space] + l-phenylalanine [extracellular space] => l-phenylalanine [cytosol] + sodium [cytosol] + l-asparagine [extracellular space]
   Genes: Slc7a6 and Slc3a2

233. Y+LAT2 Utilized transport
   l-phenylalanine [cytosol] + sodium [extracellular space] + l-asparagine [extracellular space] => l-asparagine [cytosol] + sodium [cytosol] + l-phenylalanine [extracellular space]
   Genes: Slc7a6 and Slc3a2

234. Y+LAT2 Utilized transport
   l-asparagine [cytosol] + sodium [extracellular space] + l-tyrosine [extracellular space] => l-tyrosine [cytosol] + sodium [cytosol] + l-asparagine [extracellular space]
   Genes: Slc7a6 and Slc3a2

235. Y+LAT2 Utilized transport
   l-tyrosine [cytosol] + sodium [extracellular space] + l-asparagine [extracellular space] => l-asparagine [cytosol] + sodium [cytosol] + l-tyrosine [extracellular space]
   Genes: Slc7a6 and Slc3a2

236. Y+LAT2 Utilized transport
   l-asparagine [cytosol] + l-leucine [extracellular space] + sodium [extracellular space] => l-leucine [cytosol] + sodium [cytosol] + l-asparagine [extracellular space]
   Genes: Slc7a6 and Slc3a2

237. Y+LAT2 Utilized transport
   l-leucine [cytosol] + sodium [extracellular space] + l-asparagine [extracellular space] => l-asparagine [cytosol] + l-leucine [extracellular space] + sodium [cytosol]
   Genes: Slc7a6 and Slc3a2

238. Y+LAT2 Utilized transport
   l-asparagine [cytosol] + sodium [extracellular space] + l-proline [extracellular space] => l-proline [cytosol] + sodium [cytosol] + l-asparagine [extracellular space]
   Genes: Slc7a6 and Slc3a2

239. Y+LAT2 Utilized transport
   l-proline [cytosol] + sodium [extracellular space] + l-asparagine [extracellular space] => l-asparagine [cytosol] + sodium [cytosol] + l-proline [extracellular space]
   Genes: Slc7a6 and Slc3a2

240. Y+LAT2 Utilized transport
   l-asparagine [cytosol] + sodium [extracellular space] + l-valine [extracellular space] => l-valine [cytosol] + sodium [cytosol] + l-asparagine [extracellular space]
   Genes: Slc7a6 and Slc3a2

241. Y+LAT2 Utilized transport
   l-valine [cytosol] + sodium [extracellular space] + l-asparagine [extracellular space] => l-asparagine [cytosol] + sodium [cytosol] + l-valine [extracellular space]
   Genes: Slc7a6 and Slc3a2

242. Y+LAT2 Utilized transport
   l-asparagine [cytosol] + sodium [extracellular space] + l-homoserine [extracellular space] => l-homoserine [cytosol] + sodium [cytosol] + l-asparagine [extracellular space]
   Genes: Slc7a6 and Slc3a2

243. Y+LAT2 Utilized transport
   l-homoserine [cytosol] + sodium [extracellular space] + l-asparagine [extracellular space] => l-asparagine [cytosol] + sodium [cytosol] + l-homoserine [extracellular space]
   Genes: Slc7a6 and Slc3a2

244. Y+LAT2 Utilized transport
   l-asparagine [cytosol] + sodium [extracellular space] + l-isoleucine [extracellular space] => l-isoleucine [cytosol] + sodium [cytosol] + l-asparagine [extracellular space]
   Genes: Slc7a6 and Slc3a2

245. Y+LAT2 Utilized transport
   l-isoleucine [cytosol] + sodium [extracellular space] + l-asparagine [extracellular space] => l-asparagine [cytosol] + sodium [cytosol] + l-isoleucine [extracellular space]
   Genes: Slc7a6 and Slc3a2

246. Amino Acid-Polyamine-Organocation (APC) TCDB:2.A.3.8.15
   l-asparagine [cytosol] + l-lysinium(1+) [extracellular space] => l-lysinium(1+) [cytosol] + l-asparagine [extracellular space]
   Genes: (Slc7a6 or Slc7a9) and Slc3a2

247. Y+LAT2 Utilized transport
   l-lysinium(1+) [cytosol] + sodium [extracellular space] + l-asparagine [extracellular space] => l-asparagine [cytosol] + sodium [cytosol] + l-lysinium(1+) [extracellular space]
   Genes: Slc7a6 and Slc3a2

248. Amino Acid-Polyamine-Organocation (APC) TCDB:2.A.3.8.15
   l-asparagine [cytosol] + ornithine [extracellular space] => ornithine [cytosol] + l-asparagine [extracellular space]
   Genes: (Slc7a6 or Slc7a9) and Slc3a2

249. Y+LAT2 Utilized transport
   ornithine [cytosol] + sodium [extracellular space] + l-asparagine [extracellular space] => l-asparagine [cytosol] + ornithine [extracellular space] + sodium [cytosol]
   Genes: Slc7a6 and Slc3a2

250. Amino Acid-Polyamine-Organocation (APC) TCDB:2.A.3.8.15
   l-asparagine [cytosol] + l-histidine [extracellular space] => l-histidine [cytosol] + l-asparagine [extracellular space]
   Genes: (Slc7a6 or Slc7a9) and Slc3a2

251. Y+LAT2 Utilized transport
   l-histidine [cytosol] + sodium [extracellular space] + l-asparagine [extracellular space] => l-asparagine [cytosol] + sodium [cytosol] + l-histidine [extracellular space]
   Genes: Slc7a6 and Slc3a2

252. Amino Acid-Polyamine-Organocation (APC) TCDB:2.A.3.8.15
   l-asparagine [cytosol] + l-citrulline [extracellular space] => l-citrulline [cytosol] + l-asparagine [extracellular space]
   Genes: (Slc7a6 or Slc7a9) and Slc3a2

253. Y+LAT2 Utilized transport
   l-citrulline [cytosol] + sodium [extracellular space] + l-asparagine [extracellular space] => l-asparagine [cytosol] + sodium [cytosol] + l-citrulline [extracellular space]
   Genes: Slc7a6 and Slc3a2

254. Y+LAT2 Utilized transport
   l-citrulline [cytosol] + l-lysinium(1+) [extracellular space] <=> l-lysinium(1+) [cytosol] + l-citrulline [extracellular space]
   Genes: Slc7a6 and Slc3a2

255. Y+LAT2 Utilized transport
   l-citrulline [cytosol] + l-histidine [extracellular space] <=> l-histidine [cytosol] + l-citrulline [extracellular space]
   Genes: Slc7a6 and Slc3a2

256. Amino Acid-Polyamine-Organocation (APC) TCDB:2.A.3.8.15
   glycine [cytosol] + l-citrulline [extracellular space] => l-citrulline [cytosol] + glycine [extracellular space]
   Genes: (Slc7a6 or Slc7a9) and Slc3a2

257. Y+LAT2 Utilized transport
   l-citrulline [cytosol] + glycine [extracellular space] + sodium [extracellular space] => glycine [cytosol] + sodium [cytosol] + l-citrulline [extracellular space]
   Genes: Slc7a6 and Slc3a2

258. Amino Acid-Polyamine-Organocation (APC) TCDB:2.A.3.8.15
   l-glutamine [cytosol] + l-citrulline [extracellular space] => l-citrulline [cytosol] + l-glutamine [extracellular space]
   Genes: (Slc7a6 or Slc7a9) and Slc3a2

259. Y+LAT2 Utilized transport
   l-citrulline [cytosol] + sodium [extracellular space] + l-alanine [extracellular space] => l-alanine [cytosol] + sodium [cytosol] + l-citrulline [extracellular space]
   Genes: Slc7a6 and Slc3a2

260. Amino Acid-Polyamine-Organocation (APC) TCDB:2.A.3.8.15
   l-serine [cytosol] + l-citrulline [extracellular space] => l-citrulline [cytosol] + l-serine [extracellular space]
   Genes: (Slc7a6 or Slc7a9) and Slc3a2

261. Y+LAT2 Utilized transport
   l-citrulline [cytosol] + sodium [extracellular space] + l-glutamine [extracellular space] => l-glutamine [cytosol] + sodium [cytosol] + l-citrulline [extracellular space]
   Genes: Slc7a6 and Slc3a2

262. Amino Acid-Polyamine-Organocation (APC) TCDB:2.A.3.8.15
   l-methionine [cytosol] + l-citrulline [extracellular space] => l-citrulline [cytosol] + l-methionine [extracellular space]
   Genes: (Slc7a6 or Slc7a9) and Slc3a2

263. Y+LAT2 Utilized transport
   l-citrulline [cytosol] + sodium [extracellular space] + l-serine [extracellular space] => l-serine [cytosol] + sodium [cytosol] + l-citrulline [extracellular space]
   Genes: Slc7a6 and Slc3a2

264. Amino Acid-Polyamine-Organocation (APC) TCDB:2.A.3.8.15
   l-tryptophan [cytosol] + l-citrulline [extracellular space] => l-citrulline [cytosol] + l-tryptophan [extracellular space]
   Genes: (Slc7a6 or Slc7a9) and Slc3a2

265. Y+LAT2 Utilized transport
   l-citrulline [cytosol] + sodium [extracellular space] + l-methionine [extracellular space] => l-methionine [cytosol] + sodium [cytosol] + l-citrulline [extracellular space]
   Genes: Slc7a6 and Slc3a2

266. Amino Acid-Polyamine-Organocation (APC) TCDB:2.A.3.8.15
   l-phenylalanine [cytosol] + l-citrulline [extracellular space] => l-citrulline [cytosol] + l-phenylalanine [extracellular space]
   Genes: (Slc7a6 or Slc7a9) and Slc3a2

267. Y+LAT2 Utilized transport
   l-citrulline [cytosol] + sodium [extracellular space] + l-tryptophan [extracellular space] => l-tryptophan [cytosol] + sodium [cytosol] + l-citrulline [extracellular space]
   Genes: Slc7a6 and Slc3a2

268. Amino Acid-Polyamine-Organocation (APC) TCDB:2.A.3.8.15
   l-tyrosine [cytosol] + l-citrulline [extracellular space] => l-citrulline [cytosol] + l-tyrosine [extracellular space]
   Genes: (Slc7a6 or Slc7a9) and Slc3a2

269. Y+LAT2 Utilized transport
   l-citrulline [cytosol] + sodium [extracellular space] + l-phenylalanine [extracellular space] => l-phenylalanine [cytosol] + sodium [cytosol] + l-citrulline [extracellular space]
   Genes: Slc7a6 and Slc3a2

270. Amino Acid-Polyamine-Organocation (APC) TCDB:2.A.3.8.15
   l-cysteine [cytosol] + l-citrulline [extracellular space] => l-citrulline [cytosol] + l-cysteine [extracellular space]
   Genes: (Slc7a6 or Slc7a9) and Slc3a2

271. Y+LAT2 Utilized transport
   l-citrulline [cytosol] + sodium [extracellular space] + l-tyrosine [extracellular space] => l-tyrosine [cytosol] + sodium [cytosol] + l-citrulline [extracellular space]
   Genes: Slc7a6 and Slc3a2

272. Amino Acid-Polyamine-Organocation (APC) TCDB:2.A.3.8.15
   l-leucine [cytosol] + l-citrulline [extracellular space] => l-citrulline [cytosol] + l-leucine [extracellular space]
   Genes: (Slc7a6 or Slc7a9) and Slc3a2

273. Y+LAT2 Utilized transport
   l-citrulline [cytosol] + l-cysteine [extracellular space] + sodium [extracellular space] => l-cysteine [cytosol] + sodium [cytosol] + l-citrulline [extracellular space]
   Genes: Slc7a6 and Slc3a2

274. Amino Acid-Polyamine-Organocation (APC) TCDB:2.A.3.8.15
   l-proline [cytosol] + l-citrulline [extracellular space] => l-citrulline [cytosol] + l-proline [extracellular space]
   Genes: (Slc7a6 or Slc7a9) and Slc3a2

275. Y+LAT2 Utilized transport
   l-citrulline [cytosol] + l-leucine [extracellular space] + sodium [extracellular space] => l-leucine [cytosol] + sodium [cytosol] + l-citrulline [extracellular space]
   Genes: Slc7a6 and Slc3a2

276. Amino Acid-Polyamine-Organocation (APC) TCDB:2.A.3.8.15
   l-valine [cytosol] + l-citrulline [extracellular space] => l-citrulline [cytosol] + l-valine [extracellular space]
   Genes: (Slc7a6 or Slc7a9) and Slc3a2

277. Y+LAT2 Utilized transport
   l-citrulline [cytosol] + sodium [extracellular space] + l-proline [extracellular space] => l-proline [cytosol] + sodium [cytosol] + l-citrulline [extracellular space]
   Genes: Slc7a6 and Slc3a2

278. Amino Acid-Polyamine-Organocation (APC) TCDB:2.A.3.8.15
   l-threonine [cytosol] + l-citrulline [extracellular space] => l-citrulline [cytosol] + l-threonine [extracellular space]
   Genes: (Slc7a6 or Slc7a9) and Slc3a2

279. Y+LAT2 Utilized transport
   l-citrulline [cytosol] + sodium [extracellular space] + l-valine [extracellular space] => l-valine [cytosol] + sodium [cytosol] + l-citrulline [extracellular space]
   Genes: Slc7a6 and Slc3a2

280. Amino Acid-Polyamine-Organocation (APC) TCDB:2.A.3.8.15
   l-homoserine [cytosol] + l-citrulline [extracellular space] => l-citrulline [cytosol] + l-homoserine [extracellular space]
   Genes: (Slc7a6 or Slc7a9) and Slc3a2

281. Y+LAT2 Utilized transport
   l-citrulline [cytosol] + sodium [extracellular space] + l-threonine [extracellular space] => l-threonine [cytosol] + sodium [cytosol] + l-citrulline [extracellular space]
   Genes: Slc7a6 and Slc3a2

282. Amino Acid-Polyamine-Organocation (APC) TCDB:2.A.3.8.15
   l-isoleucine [cytosol] + l-citrulline [extracellular space] => l-citrulline [cytosol] + l-isoleucine [extracellular space]
   Genes: (Slc7a6 or Slc7a9) and Slc3a2

283. Y+LAT2 Utilized transport
   l-citrulline [cytosol] + sodium [extracellular space] + l-homoserine [extracellular space] => l-homoserine [cytosol] + sodium [cytosol] + l-citrulline [extracellular space]
   Genes: Slc7a6 and Slc3a2

284. Amino Acid-Polyamine-Organocation (APC) TCDB:2.A.3.8.1
   l-homoserine [cytosol] + glycine [extracellular space] <=> glycine [cytosol] + l-homoserine [extracellular space]
   Genes: Slc7a5

285. Amino Acid-Polyamine-Organocation (APC) TCDB:2.A.3.8.1
   l-glutamine [cytosol] + glycine [extracellular space] <=> glycine [cytosol] + l-glutamine [extracellular space]
   Genes: Slc7a5

286. L-cysteine/L-glutamine Na-dependent exchange (Gln-L in)
   l-cysteine [cytosol] + sodium [extracellular space] + l-glutamine [extracellular space] => l-glutamine [cytosol] + l-cysteine [extracellular space] + sodium [cytosol]
   Genes: Slc1a5

287. L-cysteine/L-glutamine Na-dependent exchange (Cys-L in)
   l-glutamine [cytosol] + l-cysteine [extracellular space] + sodium [extracellular space] => l-cysteine [cytosol] + sodium [cytosol] + l-glutamine [extracellular space]
   Genes: Slc1a5

288. L-cysteine reversible transport via sodium symport
   l-cysteine [extracellular space] + sodium [extracellular space] <=> l-cysteine [cytosol] + sodium [cytosol]
   Genes: Slc6a15 or (Slc6a19 and Cltrn) or (Slc6a19 and Ace2)

289. L-serine/L-cysteine Na-dependent exchange (Ser-L in)
   l-cysteine [cytosol] + sodium [extracellular space] + l-serine [extracellular space] => l-serine [cytosol] + l-cysteine [extracellular space] + sodium [cytosol]
   Genes: Slc1a5

290. L-serine/L-cysteine Na-dependent exchange (Cys-L in)
   l-serine [cytosol] + l-cysteine [extracellular space] + sodium [extracellular space] => l-cysteine [cytosol] + sodium [cytosol] + l-serine [extracellular space]
   Genes: Slc1a5

291. L-cysteine/L-threonine Na-dependent exchange (Thr-L in)
   l-cysteine [cytosol] + sodium [extracellular space] + l-threonine [extracellular space] => l-threonine [cytosol] + l-cysteine [extracellular space] + sodium [cytosol]
   Genes: Slc1a5

292. L-cysteine/L-threonine Na-dependent exchange (Cys-L in)
   l-threonine [cytosol] + l-cysteine [extracellular space] + sodium [extracellular space] => l-cysteine [cytosol] + sodium [cytosol] + l-threonine [extracellular space]
   Genes: Slc1a5

293. Amino Acid-Polyamine-Organocation (APC) TCDB:2.A.3.8.1
   l-cysteine [cytosol] + l-serine [extracellular space] <=> l-serine [cytosol] + l-cysteine [extracellular space]
   Genes: Slc7a5

294. Amino Acid-Polyamine-Organocation (APC) TCDB:2.A.3.8.1
   l-cysteine [cytosol] + l-tryptophan [extracellular space] <=> l-tryptophan [cytosol] + l-cysteine [extracellular space]
   Genes: Slc7a5

295. Amino Acid-Polyamine-Organocation (Apc) Tcdb:2.A.3.8.1
   l-cysteine [cytosol] + l-phenylalanine [extracellular space] <=> l-phenylalanine [cytosol] + l-cysteine [extracellular space]
   Genes: Slc7a5

296. Amino Acid-Polyamine-Organocation (APC) TCDB:2.A.3.8.1
   l-cysteine [cytosol] + l-tyrosine [extracellular space] <=> l-tyrosine [cytosol] + l-cysteine [extracellular space]
   Genes: Slc7a5

297. Amino Acid-Polyamine-Organocation (APC) TCDB:2.A.3.8.1
   l-leucine [cytosol] + l-cysteine [extracellular space] <=> l-cysteine [cytosol] + l-leucine [extracellular space]
   Genes: Slc7a5 and Slc3a2

298. Amino Acid-Polyamine-Organocation (APC) TCDB:2.A.3.8.1
   l-proline [cytosol] + l-cysteine [extracellular space] <=> l-cysteine [cytosol] + l-proline [extracellular space]
   Genes: Slc7a5 and Slc3a2

299. Amino Acid-Polyamine-Organocation (APC) TCDB:2.A.3.8.1
   l-valine [cytosol] + l-cysteine [extracellular space] <=> l-cysteine [cytosol] + l-valine [extracellular space]
   Genes: Slc7a5 and Slc3a2

300. Amino Acid-Polyamine-Organocation (APC) TCDB:2.A.3.8.1
   l-threonine [cytosol] + l-cysteine [extracellular space] <=> l-cysteine [cytosol] + l-threonine [extracellular space]
   Genes: Slc7a5 and Slc3a2

301. Amino Acid-Polyamine-Organocation (APC) TCDB:2.A.3.8.1
   l-homoserine [cytosol] + l-cysteine [extracellular space] <=> l-cysteine [cytosol] + l-homoserine [extracellular space]
   Genes: Slc7a5 and Slc3a2

302. Amino Acid-Polyamine-Organocation (APC) TCDB:2.A.3.8.1
   l-isoleucine [cytosol] + l-cysteine [extracellular space] <=> l-cysteine [cytosol] + l-isoleucine [extracellular space]
   Genes: Slc7a5 and Slc3a2

303. Y+LAT2 Utilized transport
   l-cysteine [cytosol] + glycine [extracellular space] + sodium [extracellular space] => glycine [cytosol] + l-cysteine [extracellular space] + sodium [cytosol]
   Genes: Slc7a6 and Slc3a2

304. Y+LAT2 Utilized transport
   glycine [cytosol] + l-cysteine [extracellular space] + sodium [extracellular space] => l-cysteine [cytosol] + glycine [extracellular space] + sodium [cytosol]
   Genes: Slc7a6 and Slc3a2

305. Y+LAT2 Utilized transport
   l-cysteine [cytosol] + sodium [extracellular space] + l-methionine [extracellular space] => l-methionine [cytosol] + l-cysteine [extracellular space] + sodium [cytosol]
   Genes: Slc7a6 and Slc3a2

306. Y+LAT2 Utilized transport
   l-methionine [cytosol] + l-cysteine [extracellular space] + sodium [extracellular space] => l-cysteine [cytosol] + sodium [cytosol] + l-methionine [extracellular space]
   Genes: Slc7a6 and Slc3a2

307. Y+LAT2 Utilized transport
   l-cysteine [cytosol] + sodium [extracellular space] + l-tryptophan [extracellular space] => l-tryptophan [cytosol] + l-cysteine [extracellular space] + sodium [cytosol]
   Genes: Slc7a6 and Slc3a2

308. Y+LAT2 Utilized transport
   l-tryptophan [cytosol] + l-cysteine [extracellular space] + sodium [extracellular space] => l-cysteine [cytosol] + sodium [cytosol] + l-tryptophan [extracellular space]
   Genes: Slc7a6 and Slc3a2

309. Y+LAT2 Utilized transport
   l-cysteine [cytosol] + sodium [extracellular space] + l-phenylalanine [extracellular space] => l-phenylalanine [cytosol] + l-cysteine [extracellular space] + sodium [cytosol]
   Genes: Slc7a6 and Slc3a2

310. Y+LAT2 Utilized transport
   l-phenylalanine [cytosol] + l-cysteine [extracellular space] + sodium [extracellular space] => l-cysteine [cytosol] + sodium [cytosol] + l-phenylalanine [extracellular space]
   Genes: Slc7a6 and Slc3a2

311. Y+LAT2 Utilized transport
   l-cysteine [cytosol] + sodium [extracellular space] + l-tyrosine [extracellular space] => l-tyrosine [cytosol] + l-cysteine [extracellular space] + sodium [cytosol]
   Genes: Slc7a6 and Slc3a2

312. Y+LAT2 Utilized transport
   l-tyrosine [cytosol] + l-cysteine [extracellular space] + sodium [extracellular space] => l-cysteine [cytosol] + sodium [cytosol] + l-tyrosine [extracellular space]
   Genes: Slc7a6 and Slc3a2

313. Y+LAT2 Utilized transport
   l-cysteine [cytosol] + l-leucine [extracellular space] + sodium [extracellular space] => l-leucine [cytosol] + l-cysteine [extracellular space] + sodium [cytosol]
   Genes: Slc7a6 and Slc3a2

314. Y+LAT2 Utilized transport
   l-leucine [cytosol] + l-cysteine [extracellular space] + sodium [extracellular space] => l-cysteine [cytosol] + l-leucine [extracellular space] + sodium [cytosol]
   Genes: Slc7a6 and Slc3a2

315. Y+LAT2 Utilized transport
   l-cysteine [cytosol] + sodium [extracellular space] + l-proline [extracellular space] => l-proline [cytosol] + l-cysteine [extracellular space] + sodium [cytosol]
   Genes: Slc7a6 and Slc3a2

316. Y+LAT2 Utilized transport
   l-proline [cytosol] + l-cysteine [extracellular space] + sodium [extracellular space] => l-cysteine [cytosol] + sodium [cytosol] + l-proline [extracellular space]
   Genes: Slc7a6 and Slc3a2

317. Y+LAT2 Utilized transport
   l-cysteine [cytosol] + sodium [extracellular space] + l-valine [extracellular space] => l-valine [cytosol] + l-cysteine [extracellular space] + sodium [cytosol]
   Genes: Slc7a6 and Slc3a2

318. Y+LAT2 Utilized transport
   l-valine [cytosol] + l-cysteine [extracellular space] + sodium [extracellular space] => l-cysteine [cytosol] + sodium [cytosol] + l-valine [extracellular space]
   Genes: Slc7a6 and Slc3a2

319. Y+LAT2 Utilized transport
   l-cysteine [cytosol] + sodium [extracellular space] + l-homoserine [extracellular space] => l-homoserine [cytosol] + l-cysteine [extracellular space] + sodium [cytosol]
   Genes: Slc7a6 and Slc3a2

320. Y+LAT2 Utilized transport
   l-homoserine [cytosol] + l-cysteine [extracellular space] + sodium [extracellular space] => l-cysteine [cytosol] + sodium [cytosol] + l-homoserine [extracellular space]
   Genes: Slc7a6 and Slc3a2